Glycine and Serine Metabolism in an organism or community that the file does not name
Subsystem of SRR9220156.asm1 (Gibbons-Lab/2021_microbiome_course_data), a genome-scale metabolic model of an organism or community that the file does not name. It holds 17 reactions and 30 genes.
The model file names no subsystems; reactions are grouped by the subsystem or pathway that their identifiers have in BiGG, VMH, KEGG or MetaCyc, so a group may be only a fragment of its pathway.

- 4-Hydroxy-L-threonine <=> Glycolaldehyde + Glycine in the cytosol. 4-hydroxy-L-threonine aldolase, encoded by k141_206_5.
- L-Serine + 5,6,7,8-Tetrahydrofolate <=> Glycine + H2O + 5,10-Methylenetetrahydrofolate in the cytosol. Glycine hydroxymethyltransferase, reversible (EC 2.1.2.1), encoded by k141_207_84 or k141_286_32.
- Acetyl-CoA + Glycine <=> L-2-Amino-3-oxobutanoate + Coenzyme A in the cytosol. Glycine C-acetyltransferase (EC 2.3.1.29, 2.3.1.37), encoded by k141_287_46.
- (S)-2-Hydroxyglutarate + Nicotinamide adenine dinucleotide <=> 2-Oxoglutarate + H+ + Nicotinamide adenine dinucleotide - reduced in the cytosol. (S)-alpha-hydroxyglutarate dehydrogenase (EC 1.1.1.272, 1.1.1.399), encoded by k141_94_14.
- Nicotinamide adenine dinucleotide phosphate + D-Serine <=> 2-Aminomalonate semialdehyde + H+ + Nicotinamide adenine dinucleotide phosphate - reduced in the cytosol. D-serine dehydrogenase, encoded by k141_255_36.
- Nicotinamide adenine dinucleotide phosphate + L-Serine <=> 2-Aminomalonate semialdehyde + H+ + Nicotinamide adenine dinucleotide phosphate - reduced in the cytosol. L-serine dehydrogenase (EC 1.1.1.276), encoded by k141_255_36.
- ATP + (R)-Glycerate => D-Glycerate 2-phosphate + ADP + H+ in the cytosol. Glycerate kinase (EC 2.7.1.165, 2.7.1.31), encoded by k141_238_1 or k141_59_89 or k141_93_26.
- L-Aspartate 4-semialdehyde + H+ + Nicotinamide adenine dinucleotide - reduced => L-Homoserine + Nicotinamide adenine dinucleotide in the cytosol. Homoserine dehydrogenase  NADH   irreversible (EC 1.1.1.3), encoded by k141_9_44.
- 3-Phospho-D-glycerate + Nicotinamide adenine dinucleotide => 3-Phosphohydroxypyruvate + H+ + Nicotinamide adenine dinucleotide - reduced in the cytosol. Phosphoglycerate dehydrogenase (EC 1.1.1.95), encoded by k141_275_17 or k141_283_62 or k141_94_14 or (k141_72_9 and k141_94_14).
- 3-Phosphohydroxypyruvate + L-Glutamate => 2-Oxoglutarate + O-Phospho-L-serine in the cytosol. Phosphoserine transaminase (EC 2.6.1.52), encoded by k141_51_2.
- H2O + O-Phospho-L-serine => Phosphate + L-Serine in the cytosol. Phosphoserine phosphatase (L-serine) (EC 3.1.3.3), encoded by k141_141_24 or k141_211_56.
- L-Serine => Ammonium + Pyruvate in the cytosol. L-serine deaminase (EC 4.3.1.15, 4.3.1.17, 4.3.1.19), encoded by k141_123_8 or k141_231_2 or k141_283_79 or k141_72_121 or k141_93_17 or k141_93_22 or (k141_283_79 and k141_72_121).
- H2O + O-Phospho-L-serine => Phosphate + L-Serine in the periplasm. Phospho-L-serine phosphatase (periplasmic) (EC 3.1.3.3), encoded by k141_224_35 or k141_68_17.
- H2O + O2 + Sarcosine => Formaldehyde + Glycine + Hydrogen peroxide in the cytosol. Sarcosine oxidase (EC 1.5.3.1), encoded by k141_195_21 or k141_207_87.
- D-Serine => Ammonium + Pyruvate in the cytosol. D-serine deaminase (EC 4.3.1.18), encoded by k141_113_10 or k141_72_121.
- (S)-2-Hydroxyglutarate + O2 => 2-Oxoglutarate + Hydrogen peroxide in the cytosol. S-2-hydroxyglutarate oxidase, encoded by k141_251_3.
- Nicotinamide adenine dinucleotide + L-Threonine => L-2-Amino-3-oxobutanoate + H+ + Nicotinamide adenine dinucleotide - reduced in the cytosol. L-threonine dehydrogenase (EC 1.1.1.103), encoded by k141_216_11 or k141_287_47.

Genes: k141_206_5, k141_94_14, k141_255_36, k141_207_84, k141_286_32, k141_287_46, k141_238_1, k141_59_89, k141_93_26, k141_9_44, k141_275_17, k141_283_62, k141_72_9, k141_51_2, k141_141_24, k141_211_56, k141_224_35, k141_68_17, k141_195_21, k141_207_87, k141_113_10, k141_72_121, k141_123_8, k141_231_2, k141_283_79, k141_93_17, k141_93_22, k141_251_3, k141_216_11, k141_287_47